L-glutamate degradation V (via hydroxyglutarate) in Ruminococcaceae bacterium D16
Subsystem of Generated by homology with MetaCyc database (JunGeng/Microbiota-D3), a genome-scale metabolic model of Ruminococcaceae bacterium D16. It holds 8 reactions and 12 genes.

reaction | equation | compartment | EC | gene rule | PMID
KETOGLUTREDUCT-RXN: 2-oxoglutarate reductase;2-oxoglutarate reductase ((R)-2-hydroxyglutarate-forming) | NAD+ + (R)-2-hydroxyglutarate ⇌ 2-oxoglutarate + NADH + H+ | system | 1.1.1.399 | WP_008981576.1 | -
BUTYRYL-COA-DEHYDROGENASE-RXN: butyryl-CoA dehydrogenase;butanoyl-CoA dehydrogenase | butanoyl-CoA + ETF-Oxidized + H+ ⇌ crotonyl-CoA + ETF-Reduced | system | 1.3.8.1 | WP_008981913.1 | 13130521, 13319294, 13130522, 7601336
RXN-11667: crotonyl-CoA hydratase;(S)-3-hydroxybutanoyl-CoA hydratase;crotonase;(S)-3-hydroxybutanoyl-CoA hydro-lyase (crotonoyl-CoA-forming);3-hydroxybutyryl-CoA dehydratase | (S)-3-hydroxybutanoyl-CoA ⇌ crotonyl-CoA + H2O | system | 4.2.1.150 | WP_008981716.1 | -
RXN-11662: (S)-3-hydroxybutyryl-CoA dehydrogenase;hydroxybutyryl-coA dehydrogenase;(S)-3-hydroxybutanoyl-CoA dehydrogeanse | NAD+ + (S)-3-hydroxybutanoyl-CoA ⇌ acetoacetyl-CoA + NADH + H+ | system | 1.1.1.35 | WP_008980057.1 or WP_008981912.1 | -
ACETYL-COA-ACETYLTRANSFER-RXN: acetyl-CoA C-acetyltransferase;acetoacetyl-CoA thiolase;acetyl-CoA acetyltransferase;acetoacetyl-CoA beta-ketothiolase | 2 acetyl-CoA ⇌ acetoacetyl-CoA + CoA | system | 2.3.1.9 | WP_020989957.1 | -
RXN-19739: glutaconyl-CoA decarboxylase | (E)-glutaconyl-CoA + H+ → CO2 + crotonyl-CoA | system | - | WP_008982771.1 or WP_008982776.1 or WP_020989593.1 | -
RXN-1082: (R)-2-hydroxyglutarate CoA-transferase | acetyl-CoA + (R)-2-hydroxyglutarate → (R)-2-hydroxyglutaryl-CoA + acetate | system | 2.8.3.12 | WP_008982777.1 or WP_008982778.1 | -
R11-RXN: acetate CoA-transferase | acetate + butanoyl-CoA ⇌ acetyl-CoA + butanoate | system | 2.8.3.1, 2.8.3.8 | WP_008980191.1 | -